Path2Models BMID000000141979: Biosynthesis of siderophore group nonribosomal peptides
Organism: Mycoplasma fermentans (strain M64)
3 reactions and 2 genes.
The model assigns no subsystems; reactions are grouped by the KEGG pathway of their KEGG reaction, so a group may be only a fragment of its pathway. Arrows are two-way because the pipeline did not curate directions.

- H(+) + NADH(2-) + 2,3-dihydroxybenzoate <=> 2,3-dihydroxy-2,3-dihydrobenzoate + NAD(+) in the intracellular. 2,3-dihydro-2,3-dihydroxybenzoate:NAD+ oxidoreductase (EC 1.3.1.28), encoded by MetaCyc_GH8M_629_MONOMER.
- H2O + isochorismate(2-) <=> 2,3-dihydroxy-2,3-dihydrobenzoate + pyruvate in the intracellular. Isochorismate pyruvate-hydrolase (EC 3.3.2.1), encoded by MetaCyc_GH8M_515_MONOMER.
- chorismate(2-) <=> isochorismate(2-) in the intracellular. chorismate hydroxymutase (EC 5.4.4.2, 5.4.99.6), no gene assigned.

Genes: MetaCyc_GH8M_629_MONOMER, MetaCyc_GH8M_515_MONOMER